Nucleotide Salvage Pathway in Klebsiella pneumoniae subsp. pneumoniae MGH 78578
Subsystem of iYL1228 (SophiaSantos/DesignOptimizationMicrobialCommunities), a genome-scale metabolic model of Klebsiella pneumoniae subsp. pneumoniae MGH 78578. It holds 122 reactions and 60 genes.

reaction | equation | compartment | EC | gene rule | PMID
CSND: Cytosine deaminase | H+ + Cytosine + H2O → Uracil + Ammonium | cytoplasm | 3.5.4.1 | KPN_00632 or KPN_03751 | -
PYNP2r: pyrimidine-nucleoside phosphorylase (uracil) | Phosphate + Uridine ⇌ Uracil + alpha-D-Ribose 1-phosphate | cytoplasm | 2.4.2.2, 2.4.2.3 | KPN_04327 | -
PUNP5: purine-nucleoside phosphorylase (Inosine) | Inosine + Phosphate ⇌ Hypoxanthine + alpha-D-Ribose 1-phosphate | cytoplasm | 2.4.2.1, 2.4.2.15 | KPN_04840 | -
PUNP6: purine-nucleoside phosphorylase (Deoxyinosine) | Deoxyinosine + Phosphate ⇌ Hypoxanthine + 2-Deoxy-D-ribose 1-phosphate | cytoplasm | 2.4.2.1, 2.4.2.4 | KPN_04840 | -
PUNP4: purine-nucleoside phosphorylase (Deoxyguanosine) | Deoxyguanosine + Phosphate ⇌ Guanine + 2-Deoxy-D-ribose 1-phosphate | cytoplasm | 2.4.2.1, 2.4.2.4 | KPN_04840 | -
PUNP2: purine-nucleoside phosphorylase (Deoxyadenosine) | Deoxyadenosine + Phosphate ⇌ Adenine + 2-Deoxy-D-ribose 1-phosphate | cytoplasm | 2.4.2.1 | KPN_04840 | -
TMDPP: thymidine phosphorylase | Thymidine + Phosphate ⇌ Thymine + 2-Deoxy-D-ribose 1-phosphate | cytoplasm | 2.4.2.2, 2.4.2.4 | KPN_04838 | -
DURIPP: deoxyuridine phosphorylase | Deoxyuridine + Phosphate ⇌ Uracil + 2-Deoxy-D-ribose 1-phosphate | cytoplasm | 2.4.2.1, 2.4.2.2, 2.4.2.3 | KPN_04838 or KPN_04840 | -
UPPRT: uracil phosphoribosyltransferase | Uracil + 5-Phospho-alpha-D-ribose 1-diphosphate → Diphosphate + UMP | cytoplasm | 2.4.2.9 | KPN_02821 | -
NTD2: 5'-nucleotidase (UMP) | H2O + UMP → Phosphate + Uridine | cytoplasm | 3.1.3.5 | KPN_03106 or KPN_04830 | -
URIK2: uridine kinase (GTP:Uridine) | GTP + Uridine → GDP + H+ + UMP | cytoplasm | 2.7.1.48 | KPN_02519 | -
UMPK: UMP kinase | ATP + UMP ⇌ ADP + UDP | cytoplasm | 2.7.4.14, 2.7.4.22, 2.7.4.4 | KPN_00184 or KPN_00937 | -
PUNP1: purine-nucleoside phosphorylase (Adenosine) | Phosphate + Adenosine ⇌ Adenine + alpha-D-Ribose 1-phosphate | cytoplasm | 2.4.2.1 | KPN_04840 | -
ADPT: adenine phosphoribosyltransferase | Adenine + 5-Phospho-alpha-D-ribose 1-diphosphate → AMP + Diphosphate | cytoplasm | 2.4.2.7, 2.4.2.8 | KPN_00451 | -
PUNP3: purine-nucleoside phosphorylase (Guanosine) | Guanosine + Phosphate ⇌ alpha-D-Ribose 1-phosphate + Guanine | cytoplasm | 2.4.2.1, 2.4.2.15 | KPN_04840 | -
GUAPRT: guanine phosphoribosyltransferase | Guanine + 5-Phospho-alpha-D-ribose 1-diphosphate → Diphosphate + GMP | cytoplasm | 2.4.2.22, 2.4.2.7, 2.4.2.8 | KPN_00133 or KPN_00250 | -
NTD9: 5'-nucleotidase (GMP) | GMP + H2O → Guanosine + Phosphate | cytoplasm | 3.1.3.5 | KPN_03106 | -
GSNK: guanosine kinase | ATP + Guanosine → H+ + GMP + ADP | cytoplasm | 2.7.1.73 | KPN_00458 | -
GK1: guanylate kinase (GMP:ATP) | ATP + GMP ⇌ GDP + ADP | cytoplasm | 2.7.4.8 | KPN_03996 | -
GUAD: guanine deaminase | H+ + H2O + Guanine → Xanthine + Ammonium | cytoplasm | 3.5.4.3 | KPN_01791 | -
XPPT: xanthine phosphoribosyltransferase | Xanthine + 5-Phospho-alpha-D-ribose 1-diphosphate → Diphosphate + Xanthosine 5'-phosphate | cytoplasm | 2.4.2.22, 2.4.2.8 | KPN_00250 | -
NTD10: 5'-nucleotidase (XMP) | Xanthosine 5'-phosphate + H2O → Xanthosine + Phosphate | cytoplasm | 3.1.3.5 | KPN_03106 | -
XTSNH: Xanthosine hydrolase | Xanthosine + H2O → Xanthine + D-Ribose | cytoplasm | 3.2.2.1 | KPN_00025 | -
HXPRT: hypoxanthine phosphoribosyltransferase (Hypoxanthine) | Hypoxanthine + 5-Phospho-alpha-D-ribose 1-diphosphate → Diphosphate + IMP | cytoplasm | 2.4.2.8 | KPN_00133 or KPN_00250 | -
NTD11: 5'-nucleotidase (IMP) | H2O + IMP → Inosine + Phosphate | cytoplasm | 3.1.3.5, 3.1.3.99 | KPN_03106 | -
INSK: insosine kinase | ATP + Inosine → H+ + IMP + ADP | cytoplasm | 2.7.1.73 | KPN_00458 | -
INSH: Inosine hydrolase | Inosine + H2O → Hypoxanthine + D-Ribose | cytoplasm | 3.2.2.1, 3.2.2.2, 3.2.2.8 | KPN_00025 | -
NTD5pp: 5'-nucleotidase (dTMP) | dTMP + H2O → Thymidine + Phosphate | periplasm | 3.1.3.35, 3.1.3.5, 3.1.3.89 | KPN_00461 or KPN_04442 | -
NTP11: nucleoside-triphosphatase (dITP) | H2O + dITP → dIDP + H+ + Phosphate | cytoplasm | - | KPN_04849 | -
NTP10: nucleoside-triphosphatase (ITP) | H2O + ITP → H+ + IDP + Phosphate | cytoplasm | 3.6.1, 3.6.1.5 | KPN_04558 or KPN_04849 | -
ADK4: adentylate kinase (ITP) | AMP + ITP ⇌ IDP + ADP | cytoplasm | - | KPN_00456 | -
NTP12: nucleoside-triphosphatase (XTP) | H2O + XTP → XDP + H+ + Phosphate | cytoplasm | 3.6.1 | KPN_04849 | -
ADK1: adenylate kinase | AMP + ATP ⇌ 2 ADP | cytoplasm | 2.7.4.3 | KPN_00456 | -
ADK3: adentylate kinase (GTP) | AMP + GTP ⇌ GDP + ADP | cytoplasm | 2.7.4.10, 2.7.4.4 | KPN_00456 | -
NTD9pp: 5'-nucleotidase (GMP) | GMP + H2O → Phosphate + Guanosine | periplasm | 3.1.3.5 | KPN_00461 or KPN_04442 | -
NTPP11: Nucleoside triphosphate pyrophosphorylase (xtp) | H2O + XTP → Diphosphate + H+ + Xanthosine 5'-phosphate | cytoplasm | 3.6.1.-, 3.6.1.66 | KPN_03388 | -
NTPP10: Nucleoside triphosphate pyrophosphorylase (ditp) | H2O + dITP → Diphosphate + H+ + dIMP | cytoplasm | 3.6.1.-, 3.6.1.66 | KPN_03388 | -
NTD12: 5'-nucleotidase (dIMP) | dIMP + H2O → Deoxyinosine + Phosphate | cytoplasm | - | KPN_02681 or KPN_03106 | -
NNATr: nicotinate-nucleotide adenylyltransferase | H+ + Nicotinate D-ribonucleotide + ATP ⇌ Diphosphate + Deamino-NAD+ | cytoplasm | 2.7.7.1, 2.7.7.18 | KPN_00671 | -
23PDE2pp: 2',3'-cyclic-nucleotide phosphodiesterase (UMP) (periplasm) | 2',3'-Cyclic UMP + H2O → 3'-UMP + H+ | periplasm | 3.1.4.16 | KPN_04607 | -
3NTD2pp: 3'-nucleotidase (UMP) (periplasm) | H2O + 3'-UMP → Phosphate + Uridine | periplasm | 3.1.3.6 | KPN_04607 | -
AMPN: AMP nucleosidase | AMP + H2O → alpha-D-Ribose 5-phosphate + Adenine | cytoplasm | 3.2.2.4 | KPN_02445 | -
NTD1pp: 5'-nucleotidase (dUMP) | dUMP + H2O → Phosphate + Deoxyuridine | periplasm | 3.1.3.5, 3.1.3.89 | KPN_00461 or KPN_04442 | -
NTD6pp: 5'-nucleotidase (dAMP) | dAMP + H2O → Phosphate + Deoxyadenosine | periplasm | 3.1.3.5, 3.1.3.89 | KPN_00461 or KPN_04442 | -
NTPP2: Nucleoside triphosphate pyrophosphorylase (gtp) | H2O + GTP → Diphosphate + H+ + GMP | cytoplasm | 3.6.1.-, 3.6.1.8, 3.6.1.9 | KPN_00103 or KPN_03125 | -
NTP1: nucleoside-triphosphatase (ATP) | ATP + H2O → H+ + Phosphate + ADP | cytoplasm | 3.6.1.15, 3.6.1.3, 3.6.1.5 | KPN_04558 | -
NTP3: nucleoside-triphosphatase (GTP) | H2O + GTP → GDP + H+ + Phosphate | cytoplasm | 3.6.1.15, 3.6.1.5, 3.6.5.1 | KPN_04558 | -
NTPP9: Nucleoside triphosphate pyrophosphorylase (itp) | H2O + ITP → Diphosphate + H+ + IMP | cytoplasm | 3.6.1.-, 3.6.1.8, 3.6.1.9 | KPN_03388 | -
NTPP6: Nucleoside triphosphate pyrophosphorylase (atp) | ATP + H2O → AMP + Diphosphate + H+ | cytoplasm | 3.6.1.8, 3.6.1.9 | KPN_03125 | -
23PDE9pp: 2',3'-cyclic-nucleotide phosphodiesterase (GMP) (periplasm) | 2',3'-Cyclic GMP + H2O → 3'-GMP + H+ | periplasm | 3.1.4.16 | KPN_04607 | -
3NTD9pp: 3'-nucleotidase (GMP) (periplasm) | 3'-GMP + H2O → Phosphate + Guanosine | periplasm | 3.1.3.6 | KPN_04607 | -
RNTR2c: ribonucleoside-triphosphate reductase (GTP) (flavodoxin) | flavodoxin (reduced) + GTP → dGTP + flavodoxin (oxidized) + H2O | cytoplasm | - | (KPN_00707 and KPN_04646) or (KPN_03323 and KPN_04646) or (KPN_00707 and KPN_04002 and KPN_04645 and KPN_04646) or (KPN_03323 and KPN_04002 and KPN_04645 and KPN_04646) | -
NTPP1: Nucleoside triphosphate pyrophosphorylase (dgtp) | dGTP + H2O → dGMP + Diphosphate + H+ | cytoplasm | 3.6.1.-, 3.6.1.19, 3.6.1.9 | KPN_00103 or KPN_03125 | -
NTD8: 5'-nucleotidase (dGMP) | dGMP + H2O → Deoxyguanosine + Phosphate | cytoplasm | 3.1.3.5, 3.1.3.89 | KPN_02681 or KPN_03106 | -
DGK1: deoxyguanylate kinase (dGMP:ATP) | dGMP + ATP ⇌ dGDP + ADP | cytoplasm | 2.7.4.12, 2.7.4.13, 2.7.4.8 | KPN_03996 | -
NDPK5: nucleoside-diphosphate kinase (ATP:dGDP) | ATP + dGDP ⇌ dGTP + ADP | cytoplasm | 2.7.4.6 | KPN_00456 or KPN_02848 | -
NTPTP1: Nucleoside triphosphate tripolyhydrolase | dGTP + H2O → Deoxyguanosine + Inorganic triphosphate | cytoplasm | 3.1.5.1 | KPN_00175 | -
NTD7: 5'-nucleotidase (AMP) | AMP + H2O → Phosphate + Adenosine | cytoplasm | 3.1.3.5 | KPN_03106 | -
ADA: Adenosine deaminase | H+ + H2O + Adenosine → Ammonium + Inosine | cytoplasm | 3.5.4.4 | KPN_01958 | -
ADNK1: adenosine kinase | ATP + Adenosine → AMP + H+ + ADP | cytoplasm | 2.7.1.20, 2.7.1.74 | KPN_00456 | -
NTD4: 5'-nucleotidase (CMP) | H2O + CMP → Cytidine + Phosphate | cytoplasm | 3.1.3.5, 3.1.3.91 | KPN_03106 | -
CYTD: cytidine deaminase | H+ + Cytidine + H2O → Ammonium + Uridine | cytoplasm | 3.5.4.5 | KPN_02584 | -
CYTDK2: cytidine kinase (GTP) | Cytidine + GTP → GDP + H+ + CMP | cytoplasm | 2.7.1.213, 2.7.1.48 | KPN_02519 | -
RNTR1c: ribonucleoside-triphosphate reductase (ATP) (flavodoxin) | flavodoxin (reduced) + ATP → dATP + flavodoxin (oxidized) + H2O | cytoplasm | - | (KPN_00707 and KPN_04646) or (KPN_03323 and KPN_04646) or (KPN_00707 and KPN_04002 and KPN_04645 and KPN_04646) or (KPN_03323 and KPN_04002 and KPN_04645 and KPN_04646) | -
NTPP5: Nucleoside triphosphate pyrophosphorylase (datp) | dATP + H2O → Diphosphate + H+ + dAMP | cytoplasm | 3.6.1.19, 3.6.1.9 | KPN_02379 or KPN_03125 | -
DADK: deoxyadenylate kinase | ATP + dAMP ⇌ dADP + ADP | cytoplasm | 2.7.4.11, 2.7.4.13, 2.7.4.3 | KPN_00456 | -
NDPK8: nucleoside-diphosphate kinase (ATP:dADP) | ATP + dADP ⇌ dATP + ADP | cytoplasm | 2.7.4.6 | KPN_00456 or KPN_02848 | -
NTD6: 5'-nucleotidase (dAMP) | H2O + dAMP → Deoxyadenosine + Phosphate | cytoplasm | 3.1.3.5, 3.1.3.89 | KPN_02681 or KPN_03106 | -
DADA: Deoxyadenosine deaminase | H+ + H2O + Deoxyadenosine → Deoxyinosine + Ammonium | cytoplasm | 3.5.4.4 | KPN_01958 | -
AP5AH: Ap5A hydrolase | P1,P5-Bis(5'-adenosyl) pentaphosphate + H2O → 2 H+ + ATP + ADP | cytoplasm | 3.6.1.61 | KPN_00046 | -
NTD10pp: 5'-nucleotidase (XMP) | Xanthosine 5'-phosphate + H2O → Xanthosine + Phosphate | periplasm | 3.1.3.5 | KPN_00461 or KPN_04442 | -
NTD2pp: 5'-nucleotidase (UMP) | UMP + H2O → Phosphate + Uridine | periplasm | 3.1.3.5 | KPN_00461 or KPN_04442 | -
NTPTP2: Nucleoside triphosphate tripolyhydrolase | H2O + GTP → Inorganic triphosphate + Guanosine | cytoplasm | - | KPN_00175 | -
NTD7pp: 5'-nucleotidase (AMP) | AMP + H2O → Adenosine + Phosphate | periplasm | 3.1.3.5 | KPN_00461 or KPN_04442 | -
23PDE4pp: 2',3'-cyclic-nucleotide phosphodiesterase (CMP) (periplasm) | H2O + 2',3'-Cyclic CMP → 3'-cmp + H+ | periplasm | 3.1.4.16 | KPN_04607 | -
3NTD4pp: 3'-nucleotidase (CMP) (periplasm) | 3'-cmp + H2O → Cytidine + Phosphate | periplasm | 3.1.3.6 | KPN_04607 | -
AP4AH: Ap4A hydrolase | P1,P4-Bis(5'-adenosyl) tetraphosphate + H2O → 2 H+ + 2 ADP | cytoplasm | 3.6.1.41 | KPN_00046 | -
CYTK1: cytidylate kinase (CMP) | ATP + CMP ⇌ ADP + CDP | cytoplasm | 2.7.4.14, 2.7.4.25 | KPN_00937 | -
RNDR3b: ribonucleoside-diphosphate reductase (CDP) (glutaredoxin) | glutaredoxin (reduced) + CDP → dCDP + glutaredoxin (oxidized) + H2O | cytoplasm | - | (KPN_00880 and KPN_03006 and KPN_03007) or (KPN_01992 and KPN_03006 and KPN_03007) or (KPN_03006 and KPN_03007 and KPN_03954) | -
CYTK2: cytidylate kinase (dCMP) | ATP + dCMP ⇌ dCDP + ADP | cytoplasm | 2.7.4.13, 2.7.4.14, 2.7.4.25 | KPN_00937 | -
NDPK7: nucleoside-diphosphate kinase (ATP:dCDP) | dCDP + ATP ⇌ dCTP + ADP | cytoplasm | 2.7.4.6 | KPN_00456 or KPN_02848 | -
DCTPD: dCTP deaminase | H+ + dCTP + H2O → dUTP + Ammonium | cytoplasm | 3.5.4.13 | KPN_02518 | -
DUTPDP: dUTP diphosphatase | dUTP + H2O → Diphosphate + H+ + dUMP | cytoplasm | 3.6.1.-, 3.6.1.23, 3.6.1.9 | KPN_02657 or KPN_03980 | -
NTD1: 5'-nucleotidase (dUMP) | dUMP + H2O → Deoxyuridine + Phosphate | cytoplasm | 3.1.3.5, 3.1.3.89 | KPN_02681 or KPN_03106 or KPN_04830 | -
DURIK1: deoxyuridine kinase (ATP:Deoxyuridine) | ATP + Deoxyuridine → H+ + dUMP + ADP | cytoplasm | 2.7.1.145, 2.7.1.21 | KPN_02200 | -
TMDS: thymidylate synthase | dUMP + 5,10-Methylenetetrahydrofolate → 7,8-Dihydrofolate + dTMP | cytoplasm | 2.1.1.45 | KPN_03236 | -
DTMPK: dTMP kinase | ATP + dTMP ⇌ dTDP + ADP | cytoplasm | 2.7.4.12, 2.7.4.13, 2.7.4.9 | KPN_01096 | -
NDPK4: nucleoside-diphosphate kinase (ATP:dTDP) | dTDP + ATP ⇌ dTTP + ADP | cytoplasm | 2.7.4.6 | KPN_00456 or KPN_02848 | -
NTPP7: Nucleoside triphosphate pyrophosphorylase (dttp) | H2O + dTTP → Diphosphate + H+ + dTMP | cytoplasm | 3.6.1.19, 3.6.1.9 | KPN_02657 or KPN_03125 | -
NTD5: 5'-nucleotidase (dTMP) | H2O + dTMP → Thymidine + Phosphate | cytoplasm | 3.1.3.35, 3.1.3.5, 3.1.3.89 | KPN_02681 or KPN_03106 or KPN_04830 | -
TMDK1: thymidine kinase (ATP:thymidine) | Thymidine + ATP → H+ + ADP + dTMP | cytoplasm | 2.7.1.145, 2.7.1.21 | KPN_02200 | -
URIDK2r: uridylate kinase (dUMP) | ATP + dUMP ⇌ ADP + dUDP | cytoplasm | 2.7.4.13, 2.7.4.4, 2.7.4.9 | KPN_00184 | -
NDPK6: nucleoside-diphosphate kinase (ATP:dUDP) | ATP + dUDP ⇌ dUTP + ADP | cytoplasm | 2.7.4.6 | KPN_00456 or KPN_02848 | -
NTPP3: Nucleoside triphosphate pyrophosphorylase (dctp) | dCTP + H2O → Diphosphate + H+ + dCMP | cytoplasm | 3.6.1.12, 3.6.1.65, 3.6.1.9 | KPN_01211 or KPN_02657 or KPN_03125 | -
NTD3: 5'-nucleotidase (dCMP) | H2O + dCMP → Deoxycytidine + Phosphate | cytoplasm | 3.1.3.5, 3.1.3.89 | KPN_02681 or KPN_03106 | -
DCYTD: deoxycytidine deaminase | H+ + H2O + Deoxycytidine → Ammonium + Deoxyuridine | cytoplasm | 3.5.4.5 | KPN_02584 | -
RNDR3: ribonucleoside-diphosphate reductase (CDP) | Reduced thioredoxin + CDP → dCDP + Oxidized thioredoxin + H2O | cytoplasm | 1.17.4.1 | (KPN_02642 and KPN_02643 and KPN_02905) or (KPN_02642 and KPN_02643 and KPN_04282) | -
NDPK3: nucleoside-diphosphate kinase (ATP:CDP) | ATP + CDP ⇌ CTP + ADP | cytoplasm | 2.7.4.6 | KPN_00456 or KPN_02848 | -
NTP5: nucleoside-triphosphatase (CTP) | CTP + H2O → H+ + Phosphate + CDP | cytoplasm | 3.6.1.15, 3.6.1.5 | KPN_04558 | -
NTPP4: Nucleoside triphosphate pyrophosphorylase (ctp) | CTP + H2O → Diphosphate + H+ + CMP | cytoplasm | 3.6.1.65, 3.6.1.8, 3.6.1.9 | KPN_01211 or KPN_03125 | -
RNTR3c: ribonucleoside-triphosphate reductase (CTP) (flavodoxin) | flavodoxin (reduced) + CTP → flavodoxin (oxidized) + dCTP + H2O | cytoplasm | - | (KPN_00707 and KPN_04646) or (KPN_03323 and KPN_04646) or (KPN_00707 and KPN_04002 and KPN_04645 and KPN_04646) or (KPN_03323 and KPN_04002 and KPN_04645 and KPN_04646) | -
NTD11pp: 5'-nucleotidase (IMP) | H2O + IMP → Phosphate + Inosine | periplasm | 3.1.3.5, 3.1.3.99 | KPN_00461 or KPN_04442 | -
NTD3pp: 5'-nucleotidase (dCMP) | dCMP + H2O → Deoxycytidine + Phosphate | periplasm | 3.1.3.5, 3.1.3.89 | KPN_00461 or KPN_04442 | -
RNDR4b: ribonucleoside-diphosphate reductase (UDP) (glutaredoxin) | glutaredoxin (reduced) + UDP → glutaredoxin (oxidized) + H2O + dUDP | cytoplasm | - | (KPN_00880 and KPN_03006 and KPN_03007) or (KPN_01992 and KPN_03006 and KPN_03007) or (KPN_03006 and KPN_03007 and KPN_03954) | -
RNDR2b: ribonucleoside-diphosphate reductase (GDP) (glutaredoxin) | GDP + glutaredoxin (reduced) → glutaredoxin (oxidized) + H2O + dGDP | cytoplasm | - | (KPN_00880 and KPN_03006 and KPN_03007) or (KPN_01992 and KPN_03006 and KPN_03007) or (KPN_03006 and KPN_03007 and KPN_03954) | -
GP4GH: Gp4G hydrolase | P1,P4-Bis(5'-guanosyl) tetraphosphate + H2O → 2 GDP + 2 H+ | cytoplasm | - | KPN_00046 | -
RNDR1b: ribonucleoside-diphosphate reductase (ADP) (glutaredoxin) | ADP + glutaredoxin (reduced) → glutaredoxin (oxidized) + H2O + dADP | cytoplasm | - | (KPN_00880 and KPN_03006 and KPN_03007) or (KPN_01992 and KPN_03006 and KPN_03007) or (KPN_03006 and KPN_03007 and KPN_03954) | -
RNDR2: ribonucleoside-diphosphate reductase (GDP) | GDP + Reduced thioredoxin → Oxidized thioredoxin + H2O + dGDP | cytoplasm | 1.17.4.1 | (KPN_02642 and KPN_02643 and KPN_02905) or (KPN_02642 and KPN_02643 and KPN_04282) | -
RNDR1: ribonucleoside-diphosphate reductase (ADP) | Reduced thioredoxin + ADP → Oxidized thioredoxin + H2O + dADP | cytoplasm | 1.17.4.1 | (KPN_02642 and KPN_02643 and KPN_02905) or (KPN_02642 and KPN_02643 and KPN_04282) | -
RNDR4: ribonucleoside-diphosphate reductase (UDP) | Reduced thioredoxin + UDP → Oxidized thioredoxin + H2O + dUDP | cytoplasm | 1.17.4.1 | (KPN_02642 and KPN_02643 and KPN_02905) or (KPN_02642 and KPN_02643 and KPN_04282) | -
NTD4pp: 5'-nucleotidase (CMP) | CMP + H2O → Cytidine + Phosphate | periplasm | 3.1.3.5, 3.1.3.91 | KPN_00461 or KPN_04442 | -
ADNCYC: adenylate cyclase | ATP → Diphosphate + cAMP | cytoplasm | 4.6.1.1 | KPN_04305 | -
PDE1: 3',5'-cyclic-nucleotide phosphodiesterase | cAMP + H2O → AMP + H+ | cytoplasm | 3.1.4.17, 3.1.4.53 | KPN_02455 | -
NTD8pp: 5'-nucleotidase (dGMP) | dGMP + H2O → Deoxyguanosine + Phosphate | periplasm | 3.1.3.5, 3.1.3.89 | KPN_00461 or KPN_04442 | -
NDPK2: nucleoside-diphosphate kinase (ATP:UDP) | ATP + UDP ⇌ UTP + ADP | cytoplasm | 2.7.4.6 | KPN_00456 or KPN_02848 | -
NTPP8: Nucleoside triphosphate pyrophosphorylase (utp) | UTP + H2O → Diphosphate + H+ + UMP | cytoplasm | 3.6.1.8, 3.6.1.9 | KPN_03125 | -
RNTR4c: ribonucleoside-triphosphate reductase (UTP) (flavodoxin) | flavodoxin (reduced) + UTP → dUTP + flavodoxin (oxidized) + H2O | cytoplasm | - | (KPN_00707 and KPN_04646) or (KPN_03323 and KPN_04646) or (KPN_00707 and KPN_04002 and KPN_04645 and KPN_04646) or (KPN_03323 and KPN_04002 and KPN_04645 and KPN_04646) | -
NDPK1: nucleoside-diphosphate kinase (ATP:GDP) | GDP + ATP ⇌ GTP + ADP | cytoplasm | 2.7.4.6 | KPN_00456 or KPN_02848 | -
23PDE7pp: 2',3'-cyclic-nucleotide phosphodiesterase (AMP) (periplasm) | H2O + 2',3'-Cyclic AMP → H+ + 3'-AMP | periplasm | 3.1.4.16 | KPN_04607 | -
3NTD7pp: 3'-nucleotidase (AMP) (periplasm) | H2O + 3'-AMP → Adenosine + Phosphate | periplasm | 3.1.3.6 | KPN_04607 | -
NTD12pp: 5'-nucleotidase (dIMP) (periplasm) | dIMP + H2O → Deoxyinosine + Phosphate | periplasm | - | KPN_00461 or KPN_04442 | -
ADPRDP: ADPribose diphosphatase | ADPribose + H2O → AMP + 2 H+ + alpha-D-Ribose 5-phosphate | cytoplasm | 3.6.1.13 | KPN_03768 | -